Pathway: Fructose and mannose metabolism - Helicobacter pylori Puno120
KEGG pathway hep00051
Organism: Helicobacter pylori Puno120 (Prokaryotes > Bacteria > Campylobacterota > Helicobacter)
Projected from a reference pathway through KEGG orthologs, so not all of it need apply to this organism.
Class: Metabolism > Carbohydrate metabolism

[GDP-L-Fuc biosynthesis, GDP-Man => GDP-L-Fuc (module M01016, complete in this genome)]
1) GDP-mannose => GDP-4-dehydro-6-deoxy-D-mannose. GDP-mannose <=> GDP-4-dehydro-6-deoxy-D-mannose + H2O (R00888, EC 4.2.1.47). Catalysed by GDPmannose 4,6-dehydratase: HPPN120_00205.
2) GDP-4-dehydro-6-deoxy-D-mannose => GDP-L-fucose. GDP-L-fucose + NADP+ <=> GDP-4-dehydro-6-deoxy-D-mannose + NADPH + H+ (R05692, EC 1.1.1.271). Catalysed by GDP-L-fucose synthase: HPPN120_00210.

[GDP-Man biosynthesis, Man => GDP-Man (module M01015, partly present)]
1) D-Mannose => D-Mannose 6-phosphate. Reaction R01326. No gene is listed for this step.
2) D-Mannose 6-phosphate <=> D-Mannose 1-phosphate (R01818, EC 5.4.2.8). Catalysed by phosphomannomutase / phosphoglucomutase: HPPN120_06270.
3) D-Mannose 1-phosphate => GDP-mannose. GTP + D-Mannose 1-phosphate <=> Diphosphate + GDP-mannose (R00885, EC 2.7.7.13). Catalysed by mannose-1-phosphate guanylyltransferase: HPPN120_00200.

[Further reactions]
* D-Fructose 1,6-bisphosphate => D-Fructose 6-phosphate. D-Fructose 1,6-bisphosphate + H2O <=> D-Fructose 6-phosphate + Orthophosphate (R00762, EC 3.1.3.11). Catalysed by fructose-1,6-bisphosphatase I: HPPN120_07755.
* D-Fructose 1,6-bisphosphate <=> D-Glyceraldehyde 3-phosphate. D-Fructose 1,6-bisphosphate <=> Glycerone phosphate + D-Glyceraldehyde 3-phosphate (R01068, EC 4.1.2.13). Catalysed by fructose-bisphosphate aldolase, class II: HPPN120_00895.
* D-Glyceraldehyde 3-phosphate <=> Glycerone phosphate (R01015, EC 5.3.1.1). Catalysed by triosephosphate isomerase (TIM): tpiA (HPPN120_00985).
* D-Fructose 1-phosphate <=> Glycerone phosphate + D-Glyceraldehyde (R02568, EC 4.1.2.13). Catalysed by fructose-bisphosphate aldolase, class II: HPPN120_00895.
* L-Fuculose 1-phosphate => (S)-Lactaldehyde + Glycerone phosphate. L-Fuculose 1-phosphate <=> Glycerone phosphate + (S)-Lactaldehyde (R02262, EC 4.1.2.17). Catalysed by L-fuculose-phosphate aldolase: HPPN120_00580.
* D-Allose 6-phosphate <=> D-Allulose 6-phosphate (R09030, EC 5.3.1.6). Catalysed by ribose 5-phosphate isomerase B: HPPN120_02825.

[Modules complete in this genome]
* GDP-L-Fuc biosynthesis, GDP-Man => GDP-L-Fuc (M01016)
